Parabacteroides_sp__ASF519_SEED_model (gregmedlock/bagm): Valine, leucine and isoleucine biosynthesis
Organism: Parabacteroides sp. ASF519
7 reactions and 6 genes.
The model file names no subsystems; reactions are grouped by the subsystem or pathway that their identifiers have in BiGG, VMH, KEGG or MetaCyc, so a group may be only a fragment of its pathway.

reaction | equation | compartment | EC | gene rule | PMID
acetyl CoA 3 methyl 2 oxobutanoate C acetyltransferase thioester hydrolysing carboxymethyl forming | H2O + Acetyl-CoA + 3-Methyl-2-oxobutanoate -> CoA + H+ + 2-Isopropylmalate | cytosol_0 | 2.3.3.13, 4.1.3.12 | fig|1235803.3.peg.3394 | -
2-Isopropylmalate hydro-lyase | 2-Isopropylmalate <-> H2O + 2-Isopropylmaleate | cytosol_0 | 4.2.1.33 | fig|1235803.3.peg.3396 or fig|1235803.3.peg.3395 or (fig|1235803.3.peg.3395 and fig|1235803.3.peg.3396) | -
3-Isopropylmalate hydro-lyase | 3-Isopropylmalate <-> H2O + 2-Isopropylmaleate | cytosol_0 | 4.2.1.33 | fig|1235803.3.peg.3396 or fig|1235803.3.peg.3395 or (fig|1235803.3.peg.3396 and fig|1235803.3.peg.3395) | -
3-Isopropylmalate:NAD+ oxidoreductase | NAD + 3-Isopropylmalate <-> NADH + H+ + 2-isopropyl-3-oxosuccinate | cytosol_0 | 1.1.1.85 | fig|1235803.3.peg.3399 or fig|1235803.3.peg.3399 | -
2-Oxo-4-methyl-3-carboxypentanoate decarboxylation | H+ + 2-isopropyl-3-oxosuccinate -> CO2 + 4MOP | cytosol_0 | - | fig|1235803.3.peg.3399 | -
2 3 Dihydroxy 3 methylpentanoate hydro lyase | 2,3-Dihydroxy-3-methylvalerate -> H2O + 3MOP | cytosol_0 | 4.2.1.9 | fig|1235803.3.peg.106 or fig|1235803.3.peg.3381 | -
2R 3S 3 methylmalate NAD plus oxidoreductase | NADH + CO2 + 2-Oxobutyrate <-> NAD + D-erythro-3-Methylmalate | cytosol_0 | 1.1.1.85 | fig|1235803.3.peg.3399 | -